Glycerol-3-phosphate dehydrogenase [NAD(+)], cytoplasmic (gene GPD1, UniProt P21695, HMDBP00837, locus 12q12-q13); also called GPD-C, GPDH-C (part 63 of 162)

Organism: Homo sapiens

Pathways
Cardiolipin Biosynthesis CL(i-13:0/i-16:0/i-19:0/i-14:0) (SMP58427); Cardiolipin Biosynthesis CL(i-13:0/i-16:0/i-19:0/i-15:0) (SMP58428); Cardiolipin Biosynthesis CL(i-13:0/i-16:0/i-19:0/i-16:0) (SMP58429); Cardiolipin Biosynthesis CL(i-13:0/i-16:0/i-19:0/i-17:0) (SMP58430); Cardiolipin Biosynthesis CL(i-13:0/i-16:0/i-19:0/i-18:0) (SMP58431); Cardiolipin Biosynthesis CL(i-13:0/i-16:0/i-19:0/i-19:0) (SMP58432); Cardiolipin Biosynthesis CL(i-13:0/i-16:0/i-19:0/i-20:0) (SMP58433); Cardiolipin Biosynthesis CL(i-13:0/i-16:0/i-19:0/i-21:0) (SMP58434); Cardiolipin Biosynthesis CL(i-13:0/i-16:0/i-19:0/i-22:0) (SMP58435); Cardiolipin Biosynthesis CL(i-13:0/i-16:0/i-19:0/i-24:0) (SMP58436); Cardiolipin Biosynthesis CL(i-13:0/i-16:0/i-20:0/18:2(9Z,11Z)) (SMP58437); Cardiolipin Biosynthesis CL(i-13:0/i-16:0/i-20:0/a-13:0) (SMP58438); Cardiolipin Biosynthesis CL(i-13:0/i-16:0/i-20:0/a-15:0) (SMP58439); Cardiolipin Biosynthesis CL(i-13:0/i-16:0/i-20:0/a-17:0) (SMP58440); Cardiolipin Biosynthesis CL(i-13:0/i-16:0/i-20:0/a-21:0) (SMP58441); Cardiolipin Biosynthesis CL(i-13:0/i-16:0/i-20:0/a-25:0) (SMP58442); Cardiolipin Biosynthesis CL(i-13:0/i-16:0/i-20:0/i-12:0) (SMP58443); Cardiolipin Biosynthesis CL(i-13:0/i-16:0/i-20:0/i-13:0) (SMP58444); Cardiolipin Biosynthesis CL(i-13:0/i-16:0/i-20:0/i-14:0) (SMP58445); Cardiolipin Biosynthesis CL(i-13:0/i-16:0/i-20:0/i-15:0) (SMP58446); Cardiolipin Biosynthesis CL(i-13:0/i-16:0/i-20:0/i-16:0) (SMP58447); Cardiolipin Biosynthesis CL(i-13:0/i-16:0/i-20:0/i-17:0) (SMP58448); Cardiolipin Biosynthesis CL(i-13:0/i-16:0/i-20:0/i-18:0) (SMP58449); Cardiolipin Biosynthesis CL(i-13:0/i-16:0/i-20:0/i-19:0) (SMP58450); Cardiolipin Biosynthesis CL(i-13:0/i-16:0/i-20:0/i-20:0) (SMP58451); Cardiolipin Biosynthesis CL(i-13:0/i-16:0/i-20:0/i-22:0) (SMP58452); Cardiolipin Biosynthesis CL(i-13:0/i-16:0/i-20:0/i-24:0) (SMP58453); Cardiolipin Biosynthesis CL(i-13:0/i-16:0/i-21:0/18:2(9Z,11Z)) (SMP58454); Cardiolipin Biosynthesis CL(i-13:0/i-16:0/i-21:0/a-13:0) (SMP58455); Cardiolipin Biosynthesis CL(i-13:0/i-16:0/i-21:0/a-15:0) (SMP58456); Cardiolipin Biosynthesis CL(i-13:0/i-16:0/i-21:0/a-17:0) (SMP58457); Cardiolipin Biosynthesis CL(i-13:0/i-16:0/i-21:0/a-21:0) (SMP58458); Cardiolipin Biosynthesis CL(i-13:0/i-16:0/i-21:0/a-25:0) (SMP58459); Cardiolipin Biosynthesis CL(i-13:0/i-16:0/i-21:0/i-12:0) (SMP58460); Cardiolipin Biosynthesis CL(i-13:0/i-16:0/i-21:0/i-13:0) (SMP58461); Cardiolipin Biosynthesis CL(i-13:0/i-16:0/i-21:0/i-14:0) (SMP58462); Cardiolipin Biosynthesis CL(i-13:0/i-16:0/i-21:0/i-15:0) (SMP58463); Cardiolipin Biosynthesis CL(i-13:0/i-16:0/i-21:0/i-16:0) (SMP58464); Cardiolipin Biosynthesis CL(i-13:0/i-16:0/i-21:0/i-17:0) (SMP58465); Cardiolipin Biosynthesis CL(i-13:0/i-16:0/i-21:0/i-18:0) (SMP58466); Cardiolipin Biosynthesis CL(i-13:0/i-16:0/i-21:0/i-19:0) (SMP58467); Cardiolipin Biosynthesis CL(i-13:0/i-16:0/i-21:0/i-20:0) (SMP58468); Cardiolipin Biosynthesis CL(i-13:0/i-16:0/i-21:0/i-21:0) (SMP58469); Cardiolipin Biosynthesis CL(i-13:0/i-16:0/i-21:0/i-22:0) (SMP58470); Cardiolipin Biosynthesis CL(i-13:0/i-16:0/i-21:0/i-24:0) (SMP58471); Cardiolipin Biosynthesis CL(i-13:0/i-16:0/i-22:0/18:2(9Z,11Z)) (SMP58472); Cardiolipin Biosynthesis CL(i-13:0/i-16:0/i-22:0/a-13:0) (SMP58473); Cardiolipin Biosynthesis CL(i-13:0/i-16:0/i-22:0/a-15:0) (SMP58474); Cardiolipin Biosynthesis CL(i-13:0/i-16:0/i-22:0/a-17:0) (SMP58475); Cardiolipin Biosynthesis CL(i-13:0/i-16:0/i-22:0/a-21:0) (SMP58476); Cardiolipin Biosynthesis CL(i-13:0/i-16:0/i-22:0/a-25:0) (SMP58477); Cardiolipin Biosynthesis CL(i-13:0/i-16:0/i-22:0/i-12:0) (SMP58478); Cardiolipin Biosynthesis CL(i-13:0/i-16:0/i-22:0/i-13:0) (SMP58479); Cardiolipin Biosynthesis CL(i-13:0/i-16:0/i-22:0/i-14:0) (SMP58480); Cardiolipin Biosynthesis CL(i-13:0/i-16:0/i-22:0/i-15:0) (SMP58481); Cardiolipin Biosynthesis CL(i-13:0/i-16:0/i-22:0/i-16:0) (SMP58482); Cardiolipin Biosynthesis CL(i-13:0/i-16:0/i-22:0/i-17:0) (SMP58483); Cardiolipin Biosynthesis CL(i-13:0/i-16:0/i-22:0/i-18:0) (SMP58484); Cardiolipin Biosynthesis CL(i-13:0/i-16:0/i-22:0/i-19:0) (SMP58485); Cardiolipin Biosynthesis CL(i-13:0/i-16:0/i-22:0/i-20:0) (SMP58486); Cardiolipin Biosynthesis CL(i-13:0/i-16:0/i-22:0/i-21:0) (SMP58487); Cardiolipin Biosynthesis CL(i-13:0/i-16:0/i-22:0/i-22:0) (SMP58488); Cardiolipin Biosynthesis CL(i-13:0/i-16:0/i-22:0/i-24:0) (SMP58489); Cardiolipin Biosynthesis CL(i-13:0/i-16:0/i-24:0/18:2(9Z,11Z)) (SMP58490); Cardiolipin Biosynthesis CL(i-13:0/i-16:0/i-24:0/a-13:0) (SMP58491); Cardiolipin Biosynthesis CL(i-13:0/i-16:0/i-24:0/a-15:0) (SMP58492); Cardiolipin Biosynthesis CL(i-13:0/i-16:0/i-24:0/a-17:0) (SMP58493); Cardiolipin Biosynthesis CL(i-13:0/i-16:0/i-24:0/a-21:0) (SMP58494); Cardiolipin Biosynthesis CL(i-13:0/i-16:0/i-24:0/a-25:0) (SMP58495); Cardiolipin Biosynthesis CL(i-13:0/i-16:0/i-24:0/i-12:0) (SMP58496); Cardiolipin Biosynthesis CL(i-13:0/i-16:0/i-24:0/i-13:0) (SMP58497); Cardiolipin Biosynthesis CL(i-13:0/i-16:0/i-24:0/i-14:0) (SMP58498); Cardiolipin Biosynthesis CL(i-13:0/i-16:0/i-24:0/i-15:0) (SMP58499); Cardiolipin Biosynthesis CL(i-13:0/i-16:0/i-24:0/i-16:0) (SMP58500); Cardiolipin Biosynthesis CL(i-13:0/i-16:0/i-24:0/i-17:0) (SMP58501); Cardiolipin Biosynthesis CL(i-13:0/i-16:0/i-24:0/i-18:0) (SMP58502); Cardiolipin Biosynthesis CL(i-13:0/i-16:0/i-24:0/i-19:0) (SMP58503); Cardiolipin Biosynthesis CL(i-13:0/i-16:0/i-24:0/i-20:0) (SMP58504); Cardiolipin Biosynthesis CL(i-13:0/i-16:0/i-24:0/i-21:0) (SMP58505); Cardiolipin Biosynthesis CL(i-13:0/i-16:0/i-24:0/i-22:0) (SMP58506); Cardiolipin Biosynthesis CL(i-13:0/i-16:0/i-24:0/i-24:0) (SMP58507); Cardiolipin Biosynthesis CL(i-13:0/i-17:0/18:2(9Z,11Z)/18:2(9Z,11Z)) (SMP58508); Cardiolipin Biosynthesis CL(i-13:0/i-17:0/18:2(9Z,11Z)/a-13:0) (SMP58509); Cardiolipin Biosynthesis CL(i-13:0/i-17:0/18:2(9Z,11Z)/a-15:0) (SMP58510); Cardiolipin Biosynthesis CL(i-13:0/i-17:0/18:2(9Z,11Z)/a-17:0) (SMP58511); Cardiolipin Biosynthesis CL(i-13:0/i-17:0/18:2(9Z,11Z)/a-21:0) (SMP58512); Cardiolipin Biosynthesis CL(i-13:0/i-17:0/18:2(9Z,11Z)/i-12:0) (SMP58513); Cardiolipin Biosynthesis CL(i-13:0/i-17:0/18:2(9Z,11Z)/i-13:0) (SMP58514); Cardiolipin Biosynthesis CL(i-13:0/i-17:0/18:2(9Z,11Z)/i-14:0) (SMP58515); Cardiolipin Biosynthesis CL(i-13:0/i-17:0/18:2(9Z,11Z)/i-15:0) (SMP58516); Cardiolipin Biosynthesis CL(i-13:0/i-17:0/18:2(9Z,11Z)/i-16:0) (SMP58517); Cardiolipin Biosynthesis CL(i-13:0/i-17:0/18:2(9Z,11Z)/i-17:0) (SMP58518); Cardiolipin Biosynthesis CL(i-13:0/i-17:0/18:2(9Z,11Z)/i-18:0) (SMP58519); Cardiolipin Biosynthesis CL(i-13:0/i-17:0/18:2(9Z,11Z)/i-19:0) (SMP58520); Cardiolipin Biosynthesis CL(i-13:0/i-17:0/18:2(9Z,11Z)/i-20:0) (SMP58521); Cardiolipin Biosynthesis CL(i-13:0/i-17:0/18:2(9Z,11Z)/i-21:0) (SMP58522); Cardiolipin Biosynthesis CL(i-13:0/i-17:0/18:2(9Z,11Z)/i-22:0) (SMP58523); Cardiolipin Biosynthesis CL(i-13:0/i-17:0/18:2(9Z,11Z)/i-24:0) (SMP58524); Cardiolipin Biosynthesis CL(i-13:0/i-17:0/a-13:0/18:2(9Z,11Z)) (SMP58525); Cardiolipin Biosynthesis CL(i-13:0/i-17:0/a-13:0/a-13:0) (SMP58526); Cardiolipin Biosynthesis CL(i-13:0/i-17:0/a-13:0/a-15:0) (SMP58527); Cardiolipin Biosynthesis CL(i-13:0/i-17:0/a-13:0/a-17:0) (SMP58528); Cardiolipin Biosynthesis CL(i-13:0/i-17:0/a-13:0/a-21:0) (SMP58529); Cardiolipin Biosynthesis CL(i-13:0/i-17:0/a-13:0/a-25:0) (SMP58530); Cardiolipin Biosynthesis CL(i-13:0/i-17:0/a-13:0/i-12:0) (SMP58531); Cardiolipin Biosynthesis CL(i-13:0/i-17:0/a-13:0/i-13:0) (SMP58532); Cardiolipin Biosynthesis CL(i-13:0/i-17:0/a-13:0/i-14:0) (SMP58533); Cardiolipin Biosynthesis CL(i-13:0/i-17:0/a-13:0/i-15:0) (SMP58534); Cardiolipin Biosynthesis CL(i-13:0/i-17:0/a-13:0/i-16:0) (SMP58535); Cardiolipin Biosynthesis CL(i-13:0/i-17:0/a-13:0/i-17:0) (SMP58536); Cardiolipin Biosynthesis CL(i-13:0/i-17:0/a-13:0/i-18:0) (SMP58537); Cardiolipin Biosynthesis CL(i-13:0/i-17:0/a-13:0/i-19:0) (SMP58538); Cardiolipin Biosynthesis CL(i-13:0/i-17:0/a-13:0/i-20:0) (SMP58539); Cardiolipin Biosynthesis CL(i-13:0/i-17:0/a-13:0/i-21:0) (SMP58540); Cardiolipin Biosynthesis CL(i-13:0/i-17:0/a-13:0/i-22:0) (SMP58541); Cardiolipin Biosynthesis CL(i-13:0/i-17:0/a-13:0/i-24:0) (SMP58542); Cardiolipin Biosynthesis CL(i-13:0/i-17:0/a-15:0/18:2(9Z,11Z)) (SMP58543); Cardiolipin Biosynthesis CL(i-13:0/i-17:0/a-15:0/a-13:0) (SMP58544); Cardiolipin Biosynthesis CL(i-13:0/i-17:0/a-15:0/a-15:0) (SMP58545); Cardiolipin Biosynthesis CL(i-13:0/i-17:0/a-15:0/a-17:0) (SMP58546); Cardiolipin Biosynthesis CL(i-13:0/i-17:0/a-15:0/a-21:0) (SMP58547); Cardiolipin Biosynthesis CL(i-13:0/i-17:0/a-15:0/a-25:0) (SMP58548); Cardiolipin Biosynthesis CL(i-13:0/i-17:0/a-15:0/i-13:0) (SMP58549); Cardiolipin Biosynthesis CL(i-13:0/i-17:0/a-15:0/i-14:0) (SMP58550); Cardiolipin Biosynthesis CL(i-13:0/i-17:0/a-15:0/i-15:0) (SMP58551); Cardiolipin Biosynthesis CL(i-13:0/i-17:0/a-15:0/i-16:0) (SMP58552); Cardiolipin Biosynthesis CL(i-13:0/i-17:0/a-15:0/i-17:0) (SMP58553); Cardiolipin Biosynthesis CL(i-13:0/i-17:0/a-15:0/i-18:0) (SMP58554); Cardiolipin Biosynthesis CL(i-13:0/i-17:0/a-15:0/i-19:0) (SMP58555); Cardiolipin Biosynthesis CL(i-13:0/i-17:0/a-15:0/i-20:0) (SMP58556); Cardiolipin Biosynthesis CL(i-13:0/i-17:0/a-15:0/i-21:0) (SMP58557); Cardiolipin Biosynthesis CL(i-13:0/i-17:0/a-15:0/i-22:0) (SMP58558); Cardiolipin Biosynthesis CL(i-13:0/i-17:0/a-15:0/i-24:0) (SMP58559); Cardiolipin Biosynthesis CL(i-13:0/i-17:0/a-17:0/18:2(9Z,11Z)) (SMP58560); Cardiolipin Biosynthesis CL(i-13:0/i-17:0/a-17:0/a-13:0) (SMP58561); Cardiolipin Biosynthesis CL(i-13:0/i-17:0/a-17:0/a-15:0) (SMP58562); Cardiolipin Biosynthesis CL(i-13:0/i-17:0/a-17:0/a-17:0) (SMP58563); Cardiolipin Biosynthesis CL(i-13:0/i-17:0/a-17:0/a-21:0) (SMP58564); Cardiolipin Biosynthesis CL(i-13:0/i-17:0/a-17:0/a-25:0) (SMP58565); Cardiolipin Biosynthesis CL(i-13:0/i-17:0/a-17:0/i-12:0) (SMP58566); Cardiolipin Biosynthesis CL(i-13:0/i-17:0/a-17:0/i-13:0) (SMP58567); Cardiolipin Biosynthesis CL(i-13:0/i-17:0/a-17:0/i-14:0) (SMP58568); Cardiolipin Biosynthesis CL(i-13:0/i-17:0/a-17:0/i-15:0) (SMP58569); Cardiolipin Biosynthesis CL(i-13:0/i-17:0/a-17:0/i-16:0) (SMP58570); Cardiolipin Biosynthesis CL(i-13:0/i-17:0/a-17:0/i-17:0) (SMP58571); Cardiolipin Biosynthesis CL(i-13:0/i-17:0/a-17:0/i-18:0) (SMP58572); Cardiolipin Biosynthesis CL(i-13:0/i-17:0/a-17:0/i-19:0) (SMP58573); Cardiolipin Biosynthesis CL(i-13:0/i-17:0/a-17:0/i-20:0) (SMP58574); Cardiolipin Biosynthesis CL(i-13:0/i-17:0/a-17:0/i-21:0) (SMP58575); Cardiolipin Biosynthesis CL(i-13:0/i-17:0/a-17:0/i-22:0) (SMP58576); Cardiolipin Biosynthesis CL(i-13:0/i-17:0/a-17:0/i-24:0) (SMP58577); Cardiolipin Biosynthesis CL(i-13:0/i-17:0/a-21:0/18:2(9Z,11Z)) (SMP58578); Cardiolipin Biosynthesis CL(i-13:0/i-17:0/a-21:0/a-13:0) (SMP58579); Cardiolipin Biosynthesis CL(i-13:0/i-17:0/a-21:0/a-15:0) (SMP58580); Cardiolipin Biosynthesis CL(i-13:0/i-17:0/a-21:0/a-17:0) (SMP58581); Cardiolipin Biosynthesis CL(i-13:0/i-17:0/a-21:0/a-21:0) (SMP58582); Cardiolipin Biosynthesis CL(i-13:0/i-17:0/a-21:0/a-25:0) (SMP58583); Cardiolipin Biosynthesis CL(i-13:0/i-17:0/a-21:0/i-12:0) (SMP58584); Cardiolipin Biosynthesis CL(i-13:0/i-17:0/a-21:0/i-13:0) (SMP58585); Cardiolipin Biosynthesis CL(i-13:0/i-17:0/a-21:0/i-14:0) (SMP58586); Cardiolipin Biosynthesis CL(i-13:0/i-17:0/a-21:0/i-15:0) (SMP58587); Cardiolipin Biosynthesis CL(i-13:0/i-17:0/a-21:0/i-16:0) (SMP58588); Cardiolipin Biosynthesis CL(i-13:0/i-17:0/a-21:0/i-17:0) (SMP58589); Cardiolipin Biosynthesis CL(i-13:0/i-17:0/a-21:0/i-18:0) (SMP58590); Cardiolipin Biosynthesis CL(i-13:0/i-17:0/a-21:0/i-19:0) (SMP58591); Cardiolipin Biosynthesis CL(i-13:0/i-17:0/a-21:0/i-20:0) (SMP58592); Cardiolipin Biosynthesis CL(i-13:0/i-17:0/a-21:0/i-21:0) (SMP58593); Cardiolipin Biosynthesis CL(i-13:0/i-17:0/a-21:0/i-22:0) (SMP58594); Cardiolipin Biosynthesis CL(i-13:0/i-17:0/a-21:0/i-24:0) (SMP58595); Cardiolipin Biosynthesis CL(i-13:0/i-17:0/a-25:0/18:2(9Z,11Z)) (SMP58596); Cardiolipin Biosynthesis CL(i-13:0/i-17:0/a-25:0/a-13:0) (SMP58597); Cardiolipin Biosynthesis CL(i-13:0/i-17:0/a-25:0/a-15:0) (SMP58598); Cardiolipin Biosynthesis CL(i-13:0/i-17:0/a-25:0/a-17:0) (SMP58599); Cardiolipin Biosynthesis CL(i-13:0/i-17:0/a-25:0/a-21:0) (SMP58600); Cardiolipin Biosynthesis CL(i-13:0/i-17:0/a-25:0/a-25:0) (SMP58601); Cardiolipin Biosynthesis CL(i-13:0/i-17:0/a-25:0/i-12:0) (SMP58602); Cardiolipin Biosynthesis CL(i-13:0/i-17:0/a-25:0/i-13:0) (SMP58603); Cardiolipin Biosynthesis CL(i-13:0/i-17:0/a-25:0/i-14:0) (SMP58604); Cardiolipin Biosynthesis CL(i-13:0/i-17:0/a-25:0/i-15:0) (SMP58605); Cardiolipin Biosynthesis CL(i-13:0/i-17:0/a-25:0/i-16:0) (SMP58606); Cardiolipin Biosynthesis CL(i-13:0/i-17:0/a-25:0/i-17:0) (SMP58607); Cardiolipin Biosynthesis CL(i-13:0/i-17:0/a-25:0/i-18:0) (SMP58608); Cardiolipin Biosynthesis CL(i-13:0/i-17:0/a-25:0/i-19:0) (SMP58609); Cardiolipin Biosynthesis CL(i-13:0/i-17:0/a-25:0/i-20:0) (SMP58610); Cardiolipin Biosynthesis CL(i-13:0/i-17:0/a-25:0/i-21:0) (SMP58611); Cardiolipin Biosynthesis CL(i-13:0/i-17:0/a-25:0/i-22:0) (SMP58612); Cardiolipin Biosynthesis CL(i-13:0/i-17:0/a-25:0/i-24:0) (SMP58613); Cardiolipin Biosynthesis CL(i-13:0/i-17:0/i-12:0/18:2(9Z,11Z)) (SMP58614); Cardiolipin Biosynthesis CL(i-13:0/i-17:0/i-12:0/a-13:0) (SMP58615); Cardiolipin Biosynthesis CL(i-13:0/i-17:0/i-12:0/a-15:0) (SMP58616); Cardiolipin Biosynthesis CL(i-13:0/i-17:0/i-12:0/a-17:0) (SMP58617); Cardiolipin Biosynthesis CL(i-13:0/i-17:0/i-12:0/a-21:0) (SMP58618); Cardiolipin Biosynthesis CL(i-13:0/i-17:0/i-12:0/a-25:0) (SMP58619); Cardiolipin Biosynthesis CL(i-13:0/i-17:0/i-12:0/i-12:0) (SMP58620); Cardiolipin Biosynthesis CL(i-13:0/i-17:0/i-12:0/i-13:0) (SMP58621); Cardiolipin Biosynthesis CL(i-13:0/i-17:0/i-12:0/i-14:0) (SMP58622); Cardiolipin Biosynthesis CL(i-13:0/i-17:0/i-12:0/i-15:0) (SMP58623); Cardiolipin Biosynthesis CL(i-13:0/i-17:0/i-12:0/i-16:0) (SMP58624); Cardiolipin Biosynthesis CL(i-13:0/i-17:0/i-12:0/i-17:0) (SMP58625); Cardiolipin Biosynthesis CL(i-13:0/i-17:0/i-12:0/i-18:0) (SMP58626); Cardiolipin Biosynthesis CL(i-13:0/i-17:0/i-12:0/i-19:0) (SMP58627); Cardiolipin Biosynthesis CL(i-13:0/i-17:0/i-12:0/i-20:0) (SMP58628); Cardiolipin Biosynthesis CL(i-13:0/i-17:0/i-12:0/i-21:0) (SMP58629); Cardiolipin Biosynthesis CL(i-13:0/i-17:0/i-12:0/i-22:0) (SMP58630); Cardiolipin Biosynthesis CL(i-13:0/i-17:0/i-12:0/i-24:0) (SMP58631); Cardiolipin Biosynthesis CL(i-13:0/i-17:0/i-13:0/18:2(9Z,11Z)) (SMP58632); Cardiolipin Biosynthesis CL(i-13:0/i-17:0/i-13:0/a-13:0) (SMP58633); Cardiolipin Biosynthesis CL(i-13:0/i-17:0/i-13:0/a-15:0) (SMP58634); Cardiolipin Biosynthesis CL(i-13:0/i-17:0/i-13:0/a-17:0) (SMP58635); Cardiolipin Biosynthesis CL(i-13:0/i-17:0/i-13:0/a-21:0) (SMP58636); Cardiolipin Biosynthesis CL(i-13:0/i-17:0/i-13:0/a-25:0) (SMP58637); Cardiolipin Biosynthesis CL(i-13:0/i-17:0/i-13:0/i-12:0) (SMP58638); Cardiolipin Biosynthesis CL(i-13:0/i-17:0/i-13:0/i-13:0) (SMP58639); Cardiolipin Biosynthesis CL(i-13:0/i-17:0/i-13:0/i-14:0) (SMP58640); Cardiolipin Biosynthesis CL(i-13:0/i-17:0/i-13:0/i-15:0) (SMP58641); Cardiolipin Biosynthesis CL(i-13:0/i-17:0/i-13:0/i-16:0) (SMP58642); Cardiolipin Biosynthesis CL(i-13:0/i-17:0/i-13:0/i-17:0) (SMP58643); Cardiolipin Biosynthesis CL(i-13:0/i-17:0/i-13:0/i-18:0) (SMP58644); Cardiolipin Biosynthesis CL(i-13:0/i-17:0/i-13:0/i-19:0) (SMP58645); Cardiolipin Biosynthesis CL(i-13:0/i-17:0/i-13:0/i-20:0) (SMP58646); Cardiolipin Biosynthesis CL(i-13:0/i-17:0/i-13:0/i-21:0) (SMP58647); Cardiolipin Biosynthesis CL(i-13:0/i-17:0/i-13:0/i-22:0) (SMP58648); Cardiolipin Biosynthesis CL(i-13:0/i-17:0/i-13:0/i-24:0) (SMP58649); Cardiolipin Biosynthesis CL(i-13:0/i-17:0/i-14:0/18:2(9Z,11Z)) (SMP58650); Cardiolipin Biosynthesis CL(i-13:0/i-17:0/i-14:0/a-13:0) (SMP58651); Cardiolipin Biosynthesis CL(i-13:0/i-17:0/i-14:0/a-15:0) (SMP58652); Cardiolipin Biosynthesis CL(i-13:0/i-17:0/i-14:0/a-17:0) (SMP58653); Cardiolipin Biosynthesis CL(i-13:0/i-17:0/i-14:0/a-21:0) (SMP58654); Cardiolipin Biosynthesis CL(i-13:0/i-17:0/i-14:0/a-25:0) (SMP58655); Cardiolipin Biosynthesis CL(i-13:0/i-17:0/i-14:0/i-12:0) (SMP58656); Cardiolipin Biosynthesis CL(i-13:0/i-17:0/i-14:0/i-13:0) (SMP58657); Cardiolipin Biosynthesis CL(i-13:0/i-17:0/i-14:0/i-14:0) (SMP58658); Cardiolipin Biosynthesis CL(i-13:0/i-17:0/i-14:0/i-15:0) (SMP58659); Cardiolipin Biosynthesis CL(i-13:0/i-17:0/i-14:0/i-16:0) (SMP58660); Cardiolipin Biosynthesis CL(i-13:0/i-17:0/i-14:0/i-17:0) (SMP58661); Cardiolipin Biosynthesis CL(i-13:0/i-17:0/i-14:0/i-18:0) (SMP58662); Cardiolipin Biosynthesis CL(i-13:0/i-17:0/i-14:0/i-19:0) (SMP58663); Cardiolipin Biosynthesis CL(i-13:0/i-17:0/i-14:0/i-20:0) (SMP58664); Cardiolipin Biosynthesis CL(i-13:0/i-17:0/i-14:0/i-21:0) (SMP58665); Cardiolipin Biosynthesis CL(i-13:0/i-17:0/i-14:0/i-22:0) (SMP58666); Cardiolipin Biosynthesis CL(i-13:0/i-17:0/i-14:0/i-24:0) (SMP58667); Cardiolipin Biosynthesis CL(i-13:0/i-17:0/i-15:0/18:2(9Z,11Z)) (SMP58668); Cardiolipin Biosynthesis CL(i-13:0/i-17:0/i-15:0/a-13:0) (SMP58669); Cardiolipin Biosynthesis CL(i-13:0/i-17:0/i-15:0/a-15:0) (SMP58670); Cardiolipin Biosynthesis CL(i-13:0/i-17:0/i-15:0/a-17:0) (SMP58671); Cardiolipin Biosynthesis CL(i-13:0/i-17:0/i-15:0/a-21:0) (SMP58672); Cardiolipin Biosynthesis CL(i-13:0/i-17:0/i-15:0/a-25:0) (SMP58673); Cardiolipin Biosynthesis CL(i-13:0/i-17:0/i-15:0/i-12:0) (SMP58674); Cardiolipin Biosynthesis CL(i-13:0/i-17:0/i-15:0/i-13:0) (SMP58675); Cardiolipin Biosynthesis CL(i-13:0/i-17:0/i-15:0/i-14:0) (SMP58676); Cardiolipin Biosynthesis CL(i-13:0/i-17:0/i-15:0/i-15:0) (SMP58677); Cardiolipin Biosynthesis CL(i-13:0/i-17:0/i-15:0/i-16:0) (SMP58678); Cardiolipin Biosynthesis CL(i-13:0/i-17:0/i-15:0/i-17:0) (SMP58679); Cardiolipin Biosynthesis CL(i-13:0/i-17:0/i-15:0/i-18:0) (SMP58680); Cardiolipin Biosynthesis CL(i-13:0/i-17:0/i-15:0/i-19:0) (SMP58681); Cardiolipin Biosynthesis CL(i-13:0/i-17:0/i-15:0/i-20:0) (SMP58682); Cardiolipin Biosynthesis CL(i-13:0/i-17:0/i-15:0/i-21:0) (SMP58683); Cardiolipin Biosynthesis CL(i-13:0/i-17:0/i-15:0/i-22:0) (SMP58684); Cardiolipin Biosynthesis CL(i-13:0/i-17:0/i-15:0/i-24:0) (SMP58685); Cardiolipin Biosynthesis CL(i-13:0/i-17:0/i-16:0/18:2(9Z,11Z)) (SMP58686); Cardiolipin Biosynthesis CL(i-13:0/i-17:0/i-16:0/a-13:0) (SMP58687); Cardiolipin Biosynthesis CL(i-13:0/i-17:0/i-16:0/a-15:0) (SMP58688); Cardiolipin Biosynthesis CL(i-13:0/i-17:0/i-16:0/a-17:0) (SMP58689); Cardiolipin Biosynthesis CL(i-13:0/i-17:0/i-16:0/a-21:0) (SMP58690); Cardiolipin Biosynthesis CL(i-13:0/i-17:0/i-16:0/a-25:0) (SMP58691); Cardiolipin Biosynthesis CL(i-13:0/i-17:0/i-16:0/i-12:0) (SMP58692); Cardiolipin Biosynthesis CL(i-13:0/i-17:0/i-16:0/i-13:0) (SMP58693); Cardiolipin Biosynthesis CL(i-13:0/i-17:0/i-16:0/i-14:0) (SMP58694); Cardiolipin Biosynthesis CL(i-13:0/i-17:0/i-16:0/i-15:0) (SMP58695); Cardiolipin Biosynthesis CL(i-13:0/i-17:0/i-16:0/i-16:0) (SMP58696); Cardiolipin Biosynthesis CL(i-13:0/i-17:0/i-16:0/i-17:0) (SMP58697); Cardiolipin Biosynthesis CL(i-13:0/i-17:0/i-16:0/i-18:0) (SMP58698); Cardiolipin Biosynthesis CL(i-13:0/i-17:0/i-16:0/i-19:0) (SMP58699); Cardiolipin Biosynthesis CL(i-13:0/i-17:0/i-16:0/i-20:0) (SMP58700); Cardiolipin Biosynthesis CL(i-13:0/i-17:0/i-16:0/i-21:0) (SMP58701); Cardiolipin Biosynthesis CL(i-13:0/i-17:0/i-16:0/i-22:0) (SMP58702); Cardiolipin Biosynthesis CL(i-13:0/i-17:0/i-16:0/i-24:0) (SMP58703); Cardiolipin Biosynthesis CL(i-13:0/i-17:0/i-17:0/18:2(9Z,11Z)) (SMP58704); Cardiolipin Biosynthesis CL(i-13:0/i-17:0/i-17:0/a-13:0) (SMP58705); Cardiolipin Biosynthesis CL(i-13:0/i-17:0/i-17:0/a-15:0) (SMP58706); Cardiolipin Biosynthesis CL(i-13:0/i-17:0/i-17:0/a-17:0) (SMP58707); Cardiolipin Biosynthesis CL(i-13:0/i-17:0/i-17:0/a-21:0) (SMP58708); Cardiolipin Biosynthesis CL(i-13:0/i-17:0/i-17:0/a-25:0) (SMP58709); Cardiolipin Biosynthesis CL(i-13:0/i-17:0/i-17:0/i-12:0) (SMP58710); Cardiolipin Biosynthesis CL(i-13:0/i-17:0/i-17:0/i-13:0) (SMP58711); Cardiolipin Biosynthesis CL(i-13:0/i-17:0/i-17:0/i-14:0) (SMP58712); Cardiolipin Biosynthesis CL(i-13:0/i-17:0/i-17:0/i-15:0) (SMP58713); Cardiolipin Biosynthesis CL(i-13:0/i-17:0/i-17:0/i-16:0) (SMP58714); Cardiolipin Biosynthesis CL(i-13:0/i-17:0/i-17:0/i-17:0) (SMP58715); Cardiolipin Biosynthesis CL(i-13:0/i-17:0/i-17:0/i-18:0) (SMP58716); Cardiolipin Biosynthesis CL(i-13:0/i-17:0/i-17:0/i-19:0) (SMP58717); Cardiolipin Biosynthesis CL(i-13:0/i-17:0/i-17:0/i-20:0) (SMP58718); Cardiolipin Biosynthesis CL(i-13:0/i-17:0/i-17:0/i-21:0) (SMP58719); Cardiolipin Biosynthesis CL(i-13:0/i-17:0/i-17:0/i-22:0) (SMP58720); Cardiolipin Biosynthesis CL(i-13:0/i-17:0/i-17:0/i-24:0) (SMP58721); Cardiolipin Biosynthesis CL(i-13:0/i-17:0/i-18:0/18:2(9Z,11Z)) (SMP58722); Cardiolipin Biosynthesis CL(i-13:0/i-17:0/i-18:0/a-13:0) (SMP58723); Cardiolipin Biosynthesis CL(i-13:0/i-17:0/i-18:0/a-15:0) (SMP58724); Cardiolipin Biosynthesis CL(i-13:0/i-17:0/i-18:0/a-17:0) (SMP58725); Cardiolipin Biosynthesis CL(i-13:0/i-17:0/i-18:0/a-21:0) (SMP58726); Cardiolipin Biosynthesis CL(i-13:0/i-17:0/i-18:0/a-25:0) (SMP58727); Cardiolipin Biosynthesis CL(i-13:0/i-17:0/i-18:0/i-12:0) (SMP58728); Cardiolipin Biosynthesis CL(i-13:0/i-17:0/i-18:0/i-13:0) (SMP58729); Cardiolipin Biosynthesis CL(i-13:0/i-17:0/i-18:0/i-14:0) (SMP58730); Cardiolipin Biosynthesis CL(i-13:0/i-17:0/i-18:0/i-15:0) (SMP58731); Cardiolipin Biosynthesis CL(i-13:0/i-17:0/i-18:0/i-16:0) (SMP58733); Cardiolipin Biosynthesis CL(i-13:0/i-17:0/i-18:0/i-17:0) (SMP58734); Cardiolipin Biosynthesis CL(i-13:0/i-17:0/i-18:0/i-18:0) (SMP58735); Cardiolipin Biosynthesis CL(i-13:0/i-17:0/i-18:0/i-19:0) (SMP58736); Cardiolipin Biosynthesis CL(i-13:0/i-17:0/i-18:0/i-20:0) (SMP58737); Cardiolipin Biosynthesis CL(i-13:0/i-17:0/i-18:0/i-21:0) (SMP58738); Cardiolipin Biosynthesis CL(i-13:0/i-17:0/i-18:0/i-22:0) (SMP58739); Cardiolipin Biosynthesis CL(i-13:0/i-17:0/i-18:0/i-24:0) (SMP58740); Cardiolipin Biosynthesis CL(i-13:0/i-17:0/i-19:0/18:2(9Z,11Z)) (SMP58742); Cardiolipin Biosynthesis CL(i-13:0/i-17:0/i-19:0/a-13:0) (SMP58743); Cardiolipin Biosynthesis CL(i-13:0/i-17:0/i-19:0/a-15:0) (SMP58744); Cardiolipin Biosynthesis CL(i-13:0/i-17:0/i-19:0/a-17:0) (SMP58745); Cardiolipin Biosynthesis CL(i-13:0/i-17:0/i-19:0/a-21:0) (SMP58746); Cardiolipin Biosynthesis CL(i-13:0/i-17:0/i-19:0/a-25:0) (SMP58747); Cardiolipin Biosynthesis CL(i-13:0/i-17:0/i-19:0/i-12:0) (SMP58748)